Pathway: Metabolic pathways - Flavisolibacter ginsenosidimutans (part 4 of 7)
KEGG pathway fgg01100
Organism: Flavisolibacter ginsenosidimutans (Prokaryotes > Bacteria > Bacteroidota > Flavisolibacter)
Genes are placed on KEGG's reference pathway by orthology. The organism may not use every step.

Purine degradation, xanthine => urea (module M00546, partly present):
(3) 5-Hydroxyisourate <=> 5-Hydroxy-2-oxo-4-ureido-2,5-dihydro-1H-imidazole-5-carboxylate. 5-Hydroxyisourate + H2O <=> 5-Hydroxy-2-oxo-4-ureido-2,5-dihydro-1H-imidazole-5-carboxylate (R06601, EC 3.5.2.17). Catalysed by 5-hydroxyisourate hydrolase: uraH (FSB75_19530).
(4) 5-Hydroxy-2-oxo-4-ureido-2,5-dihydro-1H-imidazole-5-carboxylate <=> (S)-Allantoin. 5-Hydroxy-2-oxo-4-ureido-2,5-dihydro-1H-imidazole-5-carboxylate <=> (S)-Allantoin + CO2 (R06604, EC 4.1.1.97). Catalysed by 2-oxo-4-hydroxy-4-carboxy-5-ureidoimidazoline decarboxylase: uraD (FSB75_19535).
(5) (S)-Allantoin <=> Allantoate. (S)-Allantoin + H2O <=> Allantoate (R02425, EC 3.5.2.5). Catalysed by allantoinase: allB (FSB75_19545).
(6) Allantoate <=> Urea. Allantoate + H2O <=> (S)-Ureidoglycolate + Urea (R02422, EC 3.5.3.4). Catalysed by allantoicase: alc (FSB75_19540).

Trehalose biosynthesis, D-glucose-1P => trehalose (module M00565, partly present):
(1) D-Glucose 1-phosphate <=> ADP-glucose. Reaction R00948 (FSB75_03610), as in step 3 of module M00854.
(2) ADP-glucose <=> Amylose. Reaction R02421 (FSB75_03315, FSB75_03615), as in step 4 of module M00854.
(3) Amylose <=> Starch. Reaction R02110 (glgB, FSB75_17460), as in step 5 of module M00854.
(4) Starch <=> Maltodextrin. Starch + n H2O <=> (n+1) Maltodextrin (R11261, EC 3.2.1.68). Catalysed by isoamylase: glgX (FSB75_08500).
(5) Maltodextrin <=> 1-alpha-D-[(1->4)-alpha-D-Glucosyl](n-1)-alpha-D-glucopyranoside. Reaction R01824. No gene is listed for this step.
(6) 1-alpha-D-[(1->4)-alpha-D-Glucosyl](n-1)-alpha-D-glucopyranoside <=> alpha,alpha-Trehalose. 1-alpha-D-[(1->4)-alpha-D-Glucosyl](n-1)-alpha-D-glucopyranoside + H2O <=> alpha,alpha-Trehalose + Maltodextrin (R11256, EC 3.2.1.141). Catalysed by maltooligosyltrehalose trehalohydrolase: treZ (FSB75_08505).

Pyrimidine deoxyribonucleotide biosynthesis, UDP => dTTP (module M00938, partly present):
(1) UDP <=> dUDP. Reaction R02018 (FSB75_09485), as in step 7 of module M00053.
(2) dUDP <=> dUTP. Reaction R02331 (FSB75_04205), as in step 8 of module M00053.
(3) dUTP <=> dUMP. dUTP + H2O <=> dUMP + Diphosphate (R02100, EC 3.6.1.23). Catalysed by dUTP diphosphatase: FSB75_08155.
(4) dUMP <=> dTMP. dUMP + 5,10-Methylenetetrahydrofolate <=> Dihydrofolate + dTMP (R02101, EC 2.1.1.45). Catalysed by thymidylate synthase: FSB75_09915.
(5) dTMP <=> dTDP. Reaction R02094. No gene is listed for this step.
(6) dTDP <=> dTTP. ATP + dTDP <=> ADP + dTTP (R02093, EC 2.7.4.6). Catalysed by nucleoside-diphosphate kinase: FSB75_04205.

Adenine ribonucleotide degradation, AMP => Urate (module M00958, partly present):
(1) AMP <=> IMP. Reaction R00181. No gene is listed for this step.
(2) IMP <=> Inosine. IMP + H2O <=> Inosine + Orthophosphate (R01126, EC 3.1.3.5). Catalysed by 5'-nucleotidase: FSB75_19155; 5'/3'-nucleotidase: surE.
(3) From the substrate of step 1: AMP <=> Adenosine. AMP + H2O <=> Adenosine + Orthophosphate (R00183, EC 3.1.3.5). Catalysed by 5'-nucleotidase: FSB75_19155; 5'/3'-nucleotidase: surE.
(4) Adenosine <=> Inosine. Reaction R01560. No gene is listed for this step.
(5) Inosine <=> Hypoxanthine. Inosine + Orthophosphate <=> Hypoxanthine + alpha-D-Ribose 1-phosphate (R01863, EC 2.4.2.1). Catalysed by purine-nucleoside phosphorylase: FSB75_20255.
(6) Hypoxanthine <=> Xanthine. Hypoxanthine + NAD+ + H2O <=> Xanthine + NADH + H+ (R01768, EC 1.17.1.4). Catalysed by xanthine dehydrogenase YagR molybdenum-binding subunit: FSB75_14665; xanthine dehydrogenase YagS FAD-binding subunit: FSB75_14670; xanthine dehydrogenase small subunit: FSB75_19555; xanthine dehydrogenase large subunit: FSB75_19565; xanthine dehydrogenase YagT iron-sulfur-binding subunit: FSB75_14675.
(7) Xanthine <=> Urate. Reaction R02103 (FSB75_14665, FSB75_14670, FSB75_19555, FSB75_19565, FSB75_14675), as in step 4 of module M00959.

NAD biosynthesis, tryptophan => quinolinate => NAD (module M00912, partly present):
(1) L-Tryptophan <=> L-Formylkynurenine. L-Tryptophan + Oxygen <=> L-Formylkynurenine (R00678, EC 1.13.11.11). Catalysed by tryptophan 2,3-dioxygenase: FSB75_17180.
(2) L-Formylkynurenine <=> L-Kynurenine. Reaction R01959. No gene is listed for this step.
(3) L-Kynurenine <=> 3-Hydroxy-L-kynurenine. Reaction R01960. No gene is listed for this step.
(4) 3-Hydroxy-L-kynurenine <=> 3-Hydroxyanthranilate. 3-Hydroxy-L-kynurenine + H2O <=> 3-Hydroxyanthranilate + L-Alanine (R02668, EC 3.7.1.3). Catalysed by kynureninase: kynU (FSB75_04300).
(5) 3-Hydroxyanthranilate <=> 2-Amino-3-carboxymuconate semialdehyde. Reaction R02665. No gene is listed for this step.
(6) 2-Amino-3-carboxymuconate semialdehyde <=> Quinolinate. Quinolinate + H2O <=> 2-Amino-3-carboxymuconate semialdehyde (R04293). Non-enzymatic.
(7) Quinolinate <=> Nicotinate D-ribonucleotide. Reaction R03348 (nadC), as in step 3 of module M00115.
(8) Nicotinate D-ribonucleotide <=> Deamino-NAD+. Reaction R03005 (FSB75_15670), as in step 4 of module M00115.
(9) Deamino-NAD+ <=> NAD+. Reaction R00257 (FSB75_16240), as in step 5 of module M00115.

Ascorbate biosynthesis, animals, glucose-1P => ascorbate (module M00129, partly present):
(1) D-Glucose 1-phosphate <=> UDP-glucose. Reaction R00289 (FSB75_05760), as in step 1 of module M00854.
(2) UDP-glucose <=> UDP-glucuronate. Reaction R00286 (FSB75_06800), as in step 1 of module M00999.
(3) UDP-glucuronate <=> beta-D-Glucuronoside. Reaction R01383. No gene is listed for this step.
(4) beta-D-Glucuronoside <=> D-Glucuronate. H2O + beta-D-Glucuronoside <=> D-Glucuronate + Alcohol (R01478, EC 3.2.1.31). Catalysed by beta-glucuronidase: FSB75_09840.
(5) D-Glucuronate <=> L-Gulonate. Reaction R01481. No gene is listed for this step.
(6) L-Gulonate <=> L-Gulono-1,4-lactone. L-Gulono-1,4-lactone + H2O <=> L-Gulonate (R02933, EC 3.1.1.17). Catalysed by gluconolactonase: FSB75_09330.
(7) L-Gulono-1,4-lactone => Ascorbate. Reaction R03184 then R00647 or R10053. No gene is listed for this step.

Glucuronate degradation, glucuronate => pyruvate + glyceraldehyde-3P (module M00061, partly present):
(1) D-Glucuronate <=> D-Fructuronate (R01482, EC 5.3.1.12). Catalysed by glucuronate isomerase: uxaC.
(2) D-Fructuronate <=> D-Mannonate. Reaction R02454. No gene is listed for this step.
(3) D-Mannonate <=> 2-Dehydro-3-deoxy-D-gluconate. D-Mannonate <=> 2-Dehydro-3-deoxy-D-gluconate + H2O (R05606, EC 4.2.1.8). Catalysed by mannonate dehydratase: uxuA (FSB75_10660).
(4) 2-Dehydro-3-deoxy-D-gluconate <=> 2-Dehydro-3-deoxy-6-phospho-D-gluconate. Reaction R01541 (FSB75_19700), as in step 4 of module M00631.
(5) 2-Dehydro-3-deoxy-6-phospho-D-gluconate <=> Pyruvate + D-Glyceraldehyde 3-phosphate. Reaction R05605 (FSB75_00210, FSB75_19710), as in step 5 of module M00631.

ADP-LDmanHep biosynthesis, sedoheptulose-7P => ADP-LDmanHep (module M00064, partly present):
(1) Sedoheptulose 7-phosphate <=> D-glycero-beta-D-manno-Heptose 7-phosphate (R05645, EC 5.3.1.28). Catalysed by D-sedoheptulose 7-phosphate isomerase: FSB75_02650, FSB75_12075.
(2) D-glycero-beta-D-manno-Heptose 7-phosphate <=> D-glycero-beta-D-manno-Heptose 1,7-bisphosphate. ATP + D-glycero-beta-D-manno-Heptose 7-phosphate <=> ADP + D-glycero-beta-D-manno-Heptose 1,7-bisphosphate (R05646, EC 2.7.1.167). Catalysed by D-glycero-beta-D-manno-heptose-7-phosphate kinase: FSB75_21340.
(3) D-glycero-beta-D-manno-Heptose 1,7-bisphosphate <=> D-glycero-beta-D-manno-Heptose 1-phosphate. D-glycero-beta-D-manno-Heptose 1,7-bisphosphate + H2O <=> D-glycero-beta-D-manno-Heptose 1-phosphate + Orthophosphate (R05647, EC 3.1.3.82). Catalysed by D-glycero-D-manno-heptose 1,7-bisphosphate phosphatase: FSB75_02645.
(4) D-glycero-beta-D-manno-Heptose 1-phosphate <=> ADP-D-glycero-beta-D-manno-heptose. ATP + D-glycero-beta-D-manno-Heptose 1-phosphate <=> Diphosphate + ADP-D-glycero-beta-D-manno-heptose (R05644, EC 2.7.7.70). Catalysed by D-glycero-beta-D-manno-heptose 1-phosphate adenylyltransferase: rfaE2 (FSB75_03295).
(5) ADP-D-glycero-beta-D-manno-heptose <=> ADP-L-glycero-beta-D-manno-heptose. Reaction R05176. No gene is listed for this step.

Pantothenate biosynthesis, valine/L-aspartate => pantothenate (module M00119, partly present):
(1) L-Valine <=> 3-Methyl-2-oxobutanoic acid. Reaction R01214 (FSB75_07950, FSB75_08415, FSB75_08880, FSB75_14695), as in step 5 of module M00019.
(2) 3-Methyl-2-oxobutanoic acid <=> 2-Dehydropantoate. 5,10-Methylenetetrahydrofolate + 3-Methyl-2-oxobutanoic acid + H2O <=> Tetrahydrofolate + 2-Dehydropantoate (R01226, EC 2.1.2.11). Catalysed by 3-methyl-2-oxobutanoate hydroxymethyltransferase: panB (FSB75_03105).
(3) 2-Dehydropantoate <=> (R)-Pantoate. Reaction R02472. No gene is listed for this step.
(4) New starting compound: L-Aspartate <=> beta-Alanine. L-Aspartate <=> beta-Alanine + CO2 (R00489, EC 4.1.1.11). Catalysed by aspartate 1-decarboxylase: FSB75_03305.
(5) (R)-Pantoate + beta-Alanine <=> Pantothenate. ATP + (R)-Pantoate + beta-Alanine <=> AMP + Diphosphate + Pantothenate (R02473, EC 6.3.2.1). Catalysed by pantoate--beta-alanine ligase: FSB75_03310.

Galactonate degradation, De Ley-Doudoroff pathway, galactonate => glycerate-3P (module M00552, partly present):
(1) D-Galactonate <=> 2-Dehydro-3-deoxy-D-galactonate. D-Galactonate <=> 2-Dehydro-3-deoxy-D-galactonate + H2O (R03033, EC 4.2.1.6). Catalysed by galactonate dehydratase: dgoD (FSB75_00030), dgoD (FSB75_00205), dgoD (FSB75_21615).
(2) 2-Dehydro-3-deoxy-D-galactonate <=> 2-Dehydro-3-deoxy-6-phospho-D-galactonate. ATP + 2-Dehydro-3-deoxy-D-galactonate <=> ADP + 2-Dehydro-3-deoxy-6-phospho-D-galactonate (R03387, EC 2.7.1.58). Catalysed by 2-dehydro-3-deoxygalactonokinase: FSB75_00195.
(3) 2-Dehydro-3-deoxy-6-phospho-D-galactonate <=> D-Glyceraldehyde 3-phosphate. Reaction R01064. No gene is listed for this step.
(4) D-Glyceraldehyde 3-phosphate <=> 3-Phospho-D-glyceroyl phosphate. Reaction R01061 (gap), as in step 6 of module M00001.
(5) 3-Phospho-D-glyceroyl phosphate <=> 3-Phospho-D-glycerate. Reaction R01512 (FSB75_20505), as in step 7 of module M00001.

UDP-MurNAc biosynthesis, Fru-6P => UDP-MurNAc (module M00995, partly present):
(1) D-Fructose 6-phosphate <=> D-Glucosamine 6-phosphate. L-Glutamine + D-Fructose 6-phosphate <=> L-Glutamate + D-Glucosamine 6-phosphate (R00768, EC 2.6.1.16). Catalysed by glutamine---fructose-6-phosphate transaminase (isomerizing): glmS (FSB75_03730).
(2) D-Glucosamine 6-phosphate <=> alpha-D-Glucosamine 1-phosphate. Reaction R02060. No gene is listed for this step.
(3) alpha-D-Glucosamine 1-phosphate <=> N-Acetyl-alpha-D-glucosamine 1-phosphate. Reaction R05332. No gene is listed for this step.
(4) N-Acetyl-alpha-D-glucosamine 1-phosphate <=> UDP-N-acetyl-alpha-D-glucosamine. Reaction R00416. No gene is listed for this step.
(5) UDP-N-acetyl-alpha-D-glucosamine <=> UDP-N-acetyl-3-(1-carboxyvinyl)-D-glucosamine. Phosphoenolpyruvate + UDP-N-acetyl-alpha-D-glucosamine <=> UDP-N-acetyl-3-(1-carboxyvinyl)-D-glucosamine + Orthophosphate (R00660, EC 2.5.1.7). Catalysed by UDP-N-acetylglucosamine 1-carboxyvinyltransferase: murA (FSB75_14085).
(6) UDP-N-acetyl-3-(1-carboxyvinyl)-D-glucosamine <=> UDP-N-acetylmuramate. UDP-N-acetylmuramate + NAD+ <=> UDP-N-acetyl-3-(1-carboxyvinyl)-D-glucosamine + NADH + H+ (R03191, EC 1.3.1.98). Catalysed by UDP-N-acetylmuramate dehydrogenase: murB (FSB75_04520). Alternatively: UDP-N-acetylmuramate + NADP+ <=> UDP-N-acetyl-3-(1-carboxyvinyl)-D-glucosamine + NADPH + H+ (R03192, EC 1.3.1.98). Catalysed by UDP-N-acetylmuramate dehydrogenase: murB.

UDP-ManNAc3NAcA biosynthesis, UDP-GlcNAc => UDP-ManNAc3NAcA (module M01035, partly present):
(1) UDP-N-acetyl-alpha-D-glucosamine <=> UDP-N-acetyl-2-amino-2-deoxy-D-glucuronate. Reaction R00421 (FSB75_06790), as in step 1 of module M01036.
(2) UDP-N-acetyl-2-amino-2-deoxy-D-glucuronate <=> UDP-2-acetamido-2-deoxy-alpha-D-ribo-hex-3-uluronate. UDP-N-acetyl-2-amino-2-deoxy-D-glucuronate + NAD+ <=> UDP-2-acetamido-2-deoxy-alpha-D-ribo-hex-3-uluronate + NADH + H+ (R10140, EC 1.1.1.335). Catalysed by UDP-N-acetyl-2-amino-2-deoxyglucuronate dehydrogenase: FSB75_11455; UDP-N-acetyl-2-amino-2-deoxyglucuronate dehydrogenase: FSB75_02855, FSB75_06700.
(3) UDP-2-acetamido-2-deoxy-alpha-D-ribo-hex-3-uluronate <=> UDP-2-acetamido-3-amino-2,3-dideoxy-alpha-D-glucuronate. UDP-2-acetamido-2-deoxy-alpha-D-ribo-hex-3-uluronate + L-Glutamate <=> UDP-2-acetamido-3-amino-2,3-dideoxy-alpha-D-glucuronate + 2-Oxoglutarate (R10141, EC 2.6.1.98). Catalysed by UDP-2-acetamido-2-deoxy-ribo-hexuluronate aminotransferase: FSB75_06805.
(4) UDP-2-acetamido-3-amino-2,3-dideoxy-alpha-D-glucuronate <=> UDP-2,3-diacetamido-2,3-dideoxy-alpha-D-glucuronate. Acetyl-CoA + UDP-2-acetamido-3-amino-2,3-dideoxy-alpha-D-glucuronate <=> CoA + UDP-2,3-diacetamido-2,3-dideoxy-alpha-D-glucuronate (R10100, EC 2.3.1.201). Catalysed by UDP-2-acetamido-3-amino-2,3-dideoxy-glucuronate N-acetyltransferase: FSB75_11460.
(5) UDP-2,3-diacetamido-2,3-dideoxy-alpha-D-glucuronate <=> UDP-2,3-diacetamido-2,3-dideoxy-alpha-D-mannuronate. Reaction R09600. No gene is listed for this step.

Phenylalanine biosynthesis, chorismate => phenylpyruvate => phenylalanine (module M00024, partly present):
(1) Chorismate <=> Prephenate (R01715, EC 5.4.99.5). Catalysed by chorismate mutase: FSB75_20745.
(2) Prephenate <=> Phenylpyruvate. Prephenate <=> Phenylpyruvate + H2O + CO2 (R01373, EC 4.2.1.51). Catalysed by prephenate dehydratase: FSB75_20730.
(3) Phenylpyruvate <=> L-Phenylalanine. L-Phenylalanine + 2-Oxoglutarate <=> Phenylpyruvate + L-Glutamate (R00694, EC 2.6.1.1, 2.6.1.9). Catalysed by aspartate aminotransferase: FSB75_04380, FSB75_09335, FSB75_15525; histidinol-phosphate aminotransferase: hisC.

Tyrosine biosynthesis, chorismate => HPP => tyrosine (module M00025, partly present):
(1) Chorismate <=> Prephenate. Reaction R01715 (FSB75_20745), as in step 1 of module M00024.
(2) Prephenate <=> 3-(4-Hydroxyphenyl)pyruvate. Prephenate + NAD+ <=> 3-(4-Hydroxyphenyl)pyruvate + CO2 + NADH + H+ (R01728, EC 1.3.1.12). Catalysed by prephenate dehydrogenase: FSB75_20740.
(3) 3-(4-Hydroxyphenyl)pyruvate <=> L-Tyrosine. L-Tyrosine + 2-Oxoglutarate <=> 3-(4-Hydroxyphenyl)pyruvate + L-Glutamate (R00734, EC 2.6.1.1, 2.6.1.9). Catalysed by aspartate aminotransferase: FSB75_04380, FSB75_09335, FSB75_15525; histidinol-phosphate aminotransferase: hisC.

Coenzyme M biosynthesis (module M00358, partly present):
(1) Phosphoenolpyruvate <=> (2R)-O-Phospho-3-sulfolactate. (2R)-O-Phospho-3-sulfolactate <=> Sulfite + Phosphoenolpyruvate (R07476, EC 4.4.1.19). Catalysed by phosphosulfolactate synthase: FSB75_08920, FSB75_11205.
(2) (2R)-O-Phospho-3-sulfolactate <=> (2R)-3-Sulfolactate. (2R)-O-Phospho-3-sulfolactate + H2O <=> (2R)-3-Sulfolactate + Orthophosphate (R05789, EC 3.1.3.71). Catalysed by 2-phosphosulfolactate phosphatase: FSB75_16355.
(3) (2R)-3-Sulfolactate <=> 3-Sulfopyruvate. (2R)-3-Sulfolactate + NAD+ <=> 3-Sulfopyruvate + NADH + H+ (R07136, EC 1.1.1.337, 1.1.1.37). Catalysed by malate dehydrogenase: mdh; L-2-hydroxycarboxylate dehydrogenase (NAD+): FSB75_01485.
(4) 3-Sulfopyruvate <=> Sulfoacetaldehyde. Reaction R05774. No gene is listed for this step.
(5) Sulfoacetaldehyde <=> Coenzyme M. Reaction R09153. No gene is listed for this step.

Methionine degradation (module M00035, partly present):
(1) L-Methionine <=> S-Adenosyl-L-methionine. Orthophosphate + Diphosphate + S-Adenosyl-L-methionine <=> ATP + L-Methionine + H2O (R00177, EC 2.5.1.6). Catalysed by S-adenosylmethionine synthetase: FSB75_03325.
(2) S-Adenosyl-L-methionine <=> S-Adenosyl-L-homocysteine. Reaction R04858. No gene is listed for this step.
(3) S-Adenosyl-L-homocysteine <=> L-Homocysteine. S-Adenosyl-L-homocysteine + H2O <=> Adenosine + L-Homocysteine (R00192, EC 3.13.2.1). Catalysed by adenosylhomocysteinase: FSB75_02000.
(4) L-Serine + L-Homocysteine <=> L-Cystathionine. Reaction R01290 (FSB75_03930), as in step 1 of module M00338.

C1-unit interconversion, prokaryotes (module M00140, partly present):
(1) Tetrahydrofolate <=> 5,10-Methylenetetrahydrofolate. 5,10-Methylenetetrahydrofolate + Glycine + H2O <=> Tetrahydrofolate + L-Serine (R00945, EC 2.1.2.1). Catalysed by glycine hydroxymethyltransferase: FSB75_11035.
(2) 5,10-Methylenetetrahydrofolate <=> 5,10-Methenyltetrahydrofolate. 5,10-Methylenetetrahydrofolate + NADP+ <=> 5,10-Methenyltetrahydrofolate + NADPH (R01220, EC 1.5.1.5). Catalysed by methylenetetrahydrofolate dehydrogenase (NADP+) / methenyltetrahydrofolate cyclohydrolase: FSB75_13525.
(3) 5,10-Methenyltetrahydrofolate <=> 10-Formyltetrahydrofolate. 5,10-Methenyltetrahydrofolate + H2O <=> 10-Formyltetrahydrofolate + H+ (R01655, EC 3.5.4.9). Catalysed by methylenetetrahydrofolate dehydrogenase (NADP+) / methenyltetrahydrofolate cyclohydrolase: FSB75_13525.
(4) 10-Formyltetrahydrofolate <=> Tetrahydrofolate. Reaction R00943. No gene is listed for this step.

Assimilatory sulfate reduction, sulfate => H2S (module M00176, partly present):
(1) Sulfate <=> Adenylyl sulfate. ATP + Sulfate <=> Diphosphate + Adenylyl sulfate (R00529, EC 2.7.7.4). Catalysed by sulfate adenylyltransferase subunit 1: FSB75_08320; sulfate adenylyltransferase subunit 2: cysD (FSB75_08325).
(2) Adenylyl sulfate <=> 3'-Phosphoadenylyl sulfate. Reaction R00509. No gene is listed for this step.
(3) 3'-Phosphoadenylyl sulfate <=> Sulfite. Thioredoxin + 3'-Phosphoadenylyl sulfate <=> Thioredoxin disulfide + Sulfite + Adenosine 3',5'-bisphosphate (R02021, EC 1.8.4.8). Catalysed by phosphoadenosine phosphosulfate reductase: FSB75_08330.
(4) Sulfite <=> Hydrogen sulfide. Hydrogen sulfide + 3 NADP+ + 3 H2O <=> Sulfite + 3 NADPH + 3 H+ (R00858, EC 1.8.1.2). Catalysed by sulfite reductase (NADPH) flavoprotein alpha-component: FSB75_08300; sulfite reductase (NADPH) hemoprotein beta-component: FSB75_08295.

Denitrification, nitrate => nitrogen (module M00529, partly present):
(1) Nitrate <=> Nitrite. Reaction R00798. No gene is listed for this step.
(2) Nitrite <=> Nitric oxide. Nitric oxide + H2O + Ferricytochrome c <=> Nitrite + Ferrocytochrome c + H+ (R00783, EC 1.7.2.1). Catalysed by nitrite reductase (NO-forming): FSB75_01295. Alternatively: Nitric oxide + H2O + Oxidized azurin <=> Nitrite + Reduced azurin + H+ (R00785, EC 1.7.2.1). Catalysed by nitrite reductase (NO-forming): FSB75_01295.
(3) Nitric oxide <=> Nitrous oxide. Reaction R00294. No gene is listed for this step.
(4) Nitrous oxide <=> Nitrogen. Nitrogen + 2 Ferricytochrome c + H2O <=> Nitrous oxide + 2 Ferrocytochrome c + 2 H+ (R02804, EC 1.7.2.4). Catalysed by nitrous-oxide reductase: nosZ (FSB75_05815).

Isoleucine biosynthesis, pyruvate => 2-oxobutanoate (module M00535, partly present):
(1) Pyruvate <=> (R)-2-Methylmalate. Reaction R07399. No gene is listed for this step.
(2) (R)-2-Methylmalate <=> 2-Methylmaleate. (R)-2-Methylmalate <=> 2-Methylmaleate + H2O (R03896, EC 4.2.1.35). Catalysed by 3-isopropylmalate/(R)-2-methylmalate dehydratase large subunit: leuC; 3-isopropylmalate/(R)-2-methylmalate dehydratase small subunit: leuD.
(3) 2-Methylmaleate <=> D-erythro-3-Methylmalate. 2-Methylmaleate + H2O <=> D-erythro-3-Methylmalate (R03898, EC 4.2.1.35). Catalysed by 3-isopropylmalate/(R)-2-methylmalate dehydratase large subunit: leuC; 3-isopropylmalate/(R)-2-methylmalate dehydratase small subunit: leuD.
(4) D-erythro-3-Methylmalate <=> 2-Oxobutanoate. 2-Oxobutanoate + CO2 + NADH + H+ <=> D-erythro-3-Methylmalate + NAD+ (R00994, EC 1.1.1.85). Catalysed by 3-isopropylmalate dehydrogenase: leuB.

Galactose degradation, Leloir pathway, galactose => alpha-D-glucose-1P (module M00632, partly present):
(1) D-Galactose <=> alpha-D-Galactose (R10619, EC 5.1.3.3). Catalysed by aldose 1-epimerase: FSB75_02570, FSB75_05345, FSB75_10455.
(2) alpha-D-Galactose <=> alpha-D-Galactose 1-phosphate. ATP + alpha-D-Galactose <=> ADP + alpha-D-Galactose 1-phosphate (R01092, EC 2.7.1.6). Catalysed by galactokinase: FSB75_08010.
(3) alpha-D-Galactose 1-phosphate + UDP-glucose <=> UDP-alpha-D-galactose + D-Glucose 1-phosphate. Reaction R00955. No gene is listed for this step.
(4) UDP-alpha-D-galactose <=> UDP-glucose. Reaction R00291 (galE), as in step 1 of module M01004.

Serine biosynthesis, glycerate-3P => serine (module M00020, partly present):
(1) 3-Phospho-D-glycerate <=> 3-Phosphonooxypyruvate. 3-Phospho-D-glycerate + NAD+ <=> 3-Phosphonooxypyruvate + NADH + H+ (R01513, EC 1.1.1.95). Catalysed by D-3-phosphoglycerate dehydrogenase / 2-oxoglutarate reductase: serA (FSB75_03420), FSB75_05175, FSB75_16625.
(2) 3-Phosphonooxypyruvate <=> O-Phospho-L-serine. O-Phospho-L-serine + 2-Oxoglutarate <=> 3-Phosphonooxypyruvate + L-Glutamate (R04173, EC 2.6.1.52). Catalysed by phosphoserine aminotransferase: serC (FSB75_15420).
(3) O-Phospho-L-serine <=> L-Serine. Reaction R00582. No gene is listed for this step.

Polyamine biosynthesis, arginine => agmatine => putrescine => spermidine (module M00133, partly present):
(1) L-Arginine <=> Agmatine. L-Arginine <=> Agmatine + CO2 (R00566, EC 4.1.1.19). Catalysed by arginine decarboxylase: FSB75_01730.
(2) Agmatine <=> Putrescine. Agmatine + H2O <=> Putrescine + Urea (R01157, EC 3.5.3.11). Catalysed by agmatinase: FSB75_03945.
(3) New starting compound: S-Adenosyl-L-methionine <=> S-Adenosylmethioninamine. Reaction R00178. No gene is listed for this step.
(4) S-Adenosylmethioninamine + Putrescine <=> Spermidine. Reaction R01920. No gene is listed for this step.

Propanoyl-CoA metabolism, propanoyl-CoA => succinyl-CoA (module M00741, partly present):
(1) Propanoyl-CoA <=> (S)-Methylmalonyl-CoA. Reaction R01859. No gene is listed for this step.
(2) (S)-Methylmalonyl-CoA <=> (R)-Methylmalonyl-CoA. (R)-Methylmalonyl-CoA <=> (S)-Methylmalonyl-CoA (R02765, EC 5.1.99.1). Catalysed by methylmalonyl-CoA/ethylmalonyl-CoA epimerase: mce (FSB75_11885).
(3) (R)-Methylmalonyl-CoA <=> Succinyl-CoA (R00833, EC 5.4.99.2). Catalysed by methylmalonyl-CoA mutase, N-terminal domain: FSB75_02630; methylmalonyl-CoA mutase, C-terminal domain: FSB75_13360.

Assimilatory nitrate reduction, nitrate => ammonia (module M00531, partly present):
(1) Nitrate <=> Nitrite. Nitrite + H2O + 2 Oxidized ferredoxin <=> Nitrate + 2 Reduced ferredoxin (R00791, EC 1.7.7.2). Catalysed by ferredoxin-nitrate reductase: FSB75_09505.
(2) Nitrite <=> Ammonia. Ammonia + 3 NAD+ + 2 H2O <=> Nitrite + 3 NADH + 3 H+ (R00787, EC 1.7.1.15). Catalysed by nitrite reductase (NADH) large subunit: nirB (FSB75_09525); nitrite reductase (NADH) small subunit: nirD (FSB75_09520).

Ceramide biosynthesis (module M00094, partly present):
(1) Palmitoyl-CoA + L-Serine <=> 3-Dehydrosphinganine. Palmitoyl-CoA + L-Serine <=> 3-Dehydrosphinganine + CoA + CO2 (R01281, EC 2.3.1.50). Catalysed by serine palmitoyltransferase: FSB75_09210.
(2) 3-Dehydrosphinganine <=> Sphinganine. Reaction R02978. No gene is listed for this step.
(3) Sphinganine <=> Dihydroceramide. Reaction R06517. No gene is listed for this step.
(4) Dihydroceramide <=> N-Acylsphingosine. Dihydroceramide + 2 Ferrocytochrome b5 + Oxygen + 2 H+ <=> N-Acylsphingosine + 2 Ferricytochrome b5 + 2 H2O (R06519, EC 1.14.19.17). Catalysed by sphingolipid 4-desaturase/C4-monooxygenase: FSB75_00900.

Glycogen degradation, glycogen => glucose-6P (module M00855, partly present):
(1) Starch <=> D-Glucose 1-phosphate. Starch + Orthophosphate <=> Amylose + D-Glucose 1-phosphate (R02111, EC 2.4.1.1). Catalysed by glycogen phosphorylase: glgP (FSB75_10895); 4-alpha-glucanotransferase: FSB75_03035.
(2) D-Glucose 1-phosphate <=> D-Glucose 6-phosphate (R08639, EC 5.4.2.2). Catalysed by phosphoglucomutase: FSB75_02470.

GDP-DDmanHep biosynthesis, sedoheptulose-7P => GDP-DDmanHep (module M01028, partly present):
(1) Sedoheptulose 7-phosphate <=> D-glycero-alpha-D-manno-Heptose 7-phosphate (R09769, EC 5.3.1.28). Catalysed by D-sedoheptulose 7-phosphate isomerase: FSB75_02650, FSB75_12075.
(2) D-glycero-alpha-D-manno-Heptose 7-phosphate <=> D-glycero-alpha-D-manno-Heptose 1,7-bisphosphate. Reaction R09770. No gene is listed for this step.
(3) D-glycero-alpha-D-manno-Heptose 1,7-bisphosphate <=> D-glycero-alpha-D-manno-Heptose 1-phosphate. D-glycero-alpha-D-manno-Heptose 1,7-bisphosphate + H2O <=> D-glycero-alpha-D-manno-Heptose 1-phosphate + Orthophosphate (R09771, EC 3.1.3.83). Catalysed by D-glycero-D-manno-heptose 1,7-bisphosphate phosphatase: FSB75_02645.
(4) D-glycero-alpha-D-manno-Heptose 1-phosphate <=> GDP-D-glycero-alpha-D-manno-heptose. Reaction R09772. No gene is listed for this step.

CDP-Abe biosynthesis, Glc-1P => CDP-Abe (module M01030, partly present):
(1) D-Glucose 1-phosphate <=> CDP-glucose. CTP + D-Glucose 1-phosphate <=> Diphosphate + CDP-glucose (R00956, EC 2.7.7.33). Catalysed by glucose-1-phosphate cytidylyltransferase: rfbF (FSB75_11450).
(2) CDP-glucose <=> CDP-4-dehydro-6-deoxy-D-glucose. CDP-glucose <=> CDP-4-dehydro-6-deoxy-D-glucose + H2O (R02426, EC 4.2.1.45). Catalysed by CDP-glucose 4,6-dehydratase: rfbG (FSB75_11445).
(3) CDP-4-dehydro-6-deoxy-D-glucose <=> CDP-4-dehydro-3,6-dideoxy-D-glucose. Reaction R03391 or R03392. No gene is listed for this step.
(4) CDP-4-dehydro-3,6-dideoxy-D-glucose <=> CDP-abequose. Reaction R08711. No gene is listed for this step.

Lutein biosynthesis, plants, lycopene => lutein (module M01040, partly present):
(1) Lycopene <=> delta-Carotene. Reaction R06963. No gene is listed for this step.
(2) delta-Carotene <=> alpha-Carotene (R06962, EC 5.5.1.19). Catalysed by lycopene beta-cyclase: FSB75_18935.
(3) alpha-Carotene <=> Zeinoxanthin. alpha-Carotene + 2 Reduced ferredoxin + H+ + Oxygen <=> Zeinoxanthin + 2 Oxidized ferredoxin + H2O (R07530, EC 1.14.15.24). Catalysed by beta-carotene 3-hydroxylase: FSB75_11335.
(4) Zeinoxanthin <=> Lutein. Reaction R07531. No gene is listed for this step.

UDP-MurNAc biosynthesis, anhMurNAc => UDP-MurNAc (module M00996, partly present):
(1) 1,6-Anhydro-N-acetyl-beta-muramate <=> N-Acetylmuramic acid 6-phosphate. ATP + 1,6-Anhydro-N-acetyl-beta-muramate + H2O <=> ADP + N-Acetylmuramic acid 6-phosphate (R12755, EC 2.7.1.170). Catalysed by anhydro-N-acetylmuramic acid kinase: FSB75_19920.
(2) N-Acetylmuramic acid 6-phosphate <=> N-Acetylmuramate. Reaction R11785. No gene is listed for this step.
(3) N-Acetylmuramate <=> N-Acetylmuramic acid alpha-1-phosphate. Reaction R11024. No gene is listed for this step.
(4) N-Acetylmuramic acid alpha-1-phosphate <=> UDP-N-acetylmuramate. N-Acetylmuramic acid alpha-1-phosphate + UTP <=> UDP-N-acetylmuramate + Diphosphate (R11025, EC 2.7.7.99). Catalysed by N-acetyl-alpha-D-muramate 1-phosphate uridylyltransferase: FSB75_18555.

Further reactions:
(S)-3-Hydroxyhexadecanoyl-CoA <=> 3-Oxopalmitoyl-CoA. (S)-3-Hydroxyhexadecanoyl-CoA + NAD+ <=> 3-Oxopalmitoyl-CoA + NADH + H+ (R04737, EC 1.1.1.35). Catalysed by 3-hydroxyacyl-CoA dehydrogenase: FSB75_08975.
3-Oxopalmitoyl-CoA <=> Tetradecanoyl-CoA + Acetyl-CoA. Tetradecanoyl-CoA + Acetyl-CoA <=> CoA + 3-Oxopalmitoyl-CoA (R03991, EC 2.3.1.16). Catalysed by acetyl-CoA acyltransferase: FSB75_20110.
(S)-3-Hydroxytetradecanoyl-CoA <=> 3-Oxotetradecanoyl-CoA. (S)-3-Hydroxytetradecanoyl-CoA + NAD+ <=> 3-Oxotetradecanoyl-CoA + NADH (R04739, EC 1.1.1.35). Catalysed by 3-hydroxyacyl-CoA dehydrogenase: FSB75_08975.
3-Oxotetradecanoyl-CoA <=> Lauroyl-CoA + Acetyl-CoA. Lauroyl-CoA + Acetyl-CoA <=> CoA + 3-Oxotetradecanoyl-CoA (R03858, EC 2.3.1.16). Catalysed by acetyl-CoA acyltransferase: FSB75_20110.
(S)-3-Hydroxydodecanoyl-CoA <=> 3-Oxododecanoyl-CoA. (S)-3-Hydroxydodecanoyl-CoA + NAD+ <=> 3-Oxododecanoyl-CoA + NADH + H+ (R04741, EC 1.1.1.35). Catalysed by 3-hydroxyacyl-CoA dehydrogenase: FSB75_08975.
3-Oxododecanoyl-CoA <=> Decanoyl-CoA + Acetyl-CoA. Decanoyl-CoA + Acetyl-CoA <=> CoA + 3-Oxododecanoyl-CoA (R04742, EC 2.3.1.16). Catalysed by acetyl-CoA acyltransferase: FSB75_20110.
(S)-Hydroxydecanoyl-CoA <=> 3-Oxodecanoyl-CoA. (S)-Hydroxydecanoyl-CoA + NAD+ <=> 3-Oxodecanoyl-CoA + NADH + H+ (R04743, EC 1.1.1.35). Catalysed by 3-hydroxyacyl-CoA dehydrogenase: FSB75_08975.
3-Oxodecanoyl-CoA <=> Octanoyl-CoA + Acetyl-CoA. Octanoyl-CoA + Acetyl-CoA <=> CoA + 3-Oxodecanoyl-CoA (R03778, EC 2.3.1.16). Catalysed by acetyl-CoA acyltransferase: FSB75_20110.
(S)-3-Hydroxyoctanoyl-CoA <=> 3-Oxooctanoyl-CoA. (S)-3-Hydroxyoctanoyl-CoA + NAD+ <=> 3-Oxooctanoyl-CoA + NADH + H+ (R04745, EC 1.1.1.35). Catalysed by 3-hydroxyacyl-CoA dehydrogenase: FSB75_08975.
3-Oxooctanoyl-CoA <=> Hexanoyl-CoA + Acetyl-CoA. Hexanoyl-CoA + Acetyl-CoA <=> CoA + 3-Oxooctanoyl-CoA (R04747, EC 2.3.1.16). Catalysed by acetyl-CoA acyltransferase: FSB75_20110.
(S)-Hydroxyhexanoyl-CoA <=> 3-Oxohexanoyl-CoA. (S)-Hydroxyhexanoyl-CoA + NAD+ <=> 3-Oxohexanoyl-CoA + NADH + H+ (R04748, EC 1.1.1.35). Catalysed by 3-hydroxyacyl-CoA dehydrogenase: FSB75_08975.
3-Oxohexanoyl-CoA <=> Butanoyl-CoA + Acetyl-CoA. Acetyl-CoA + Butanoyl-CoA <=> CoA + 3-Oxohexanoyl-CoA (R01177, EC 2.3.1.16, 2.3.1.9). Catalysed by acetyl-CoA C-acetyltransferase: FSB75_04165; acetyl-CoA acyltransferase: FSB75_20110.
Crotonoyl-CoA <=> (S)-3-Hydroxybutanoyl-CoA. (S)-3-Hydroxybutanoyl-CoA <=> Crotonoyl-CoA + H2O (R03026, EC 4.2.1.150). Catalysed by short-chain-enoyl-CoA hydratase: FSB75_13365.
(S)-3-Hydroxybutanoyl-CoA <=> Acetoacetyl-CoA. (S)-3-Hydroxybutanoyl-CoA + NAD+ <=> Acetoacetyl-CoA + NADH + H+ (R01975, EC 1.1.1.35). Catalysed by 3-hydroxyacyl-CoA dehydrogenase: FSB75_08975.
Acetoacetyl-CoA <=> Acetyl-CoA. 2 Acetyl-CoA <=> CoA + Acetoacetyl-CoA (R00238, EC 2.3.1.16, 2.3.1.9). Catalysed by acetyl-CoA C-acetyltransferase: FSB75_04165; acetyl-CoA acyltransferase: FSB75_20110.
Delta7-Avenasterol <=> 5-Dehydroavenasterol. Delta7-Avenasterol + 2 Ferrocytochrome b5 + Oxygen + 2 H+ <=> 5-Dehydroavenasterol + 2 Ferricytochrome b5 + 2 H2O (R07486, EC 1.14.19.20). Catalysed by Delta7-sterol 5-desaturase: FSB75_15470, FSB75_20815.
Episterol <=> 5-Dehydroepisterol. Episterol + 2 Ferrocytochrome b5 + Oxygen + 2 H+ <=> 5-Dehydroepisterol + 2 Ferricytochrome b5 + 2 H2O (R07491, EC 1.14.19.20). Catalysed by Delta7-sterol 5-desaturase: FSB75_15470, FSB75_20815.
Lathosterol <=> 7-Dehydrocholesterol. Lathosterol + 2 Ferrocytochrome b5 + Oxygen + 2 H+ <=> 7-Dehydrocholesterol + 2 Ferricytochrome b5 + 2 H2O (R07215, EC 1.14.19.20). Catalysed by Delta7-sterol 5-desaturase: FSB75_15470, FSB75_20815.
Catechol <=> 2-Hydroxymuconate semialdehyde. Catechol + Oxygen <=> 2-Hydroxymuconate semialdehyde (R00816, EC 1.13.11.2). Catalysed by catechol 2,3-dioxygenase: FSB75_10830.
4-Methylcatechol <=> 2-Hydroxy-5-methyl-cis,cis-muconic semialdehyde. 4-Methylcatechol + Oxygen <=> 2-Hydroxy-5-methyl-cis,cis-muconic semialdehyde (R05295, EC 1.13.11.2). Catalysed by catechol 2,3-dioxygenase: FSB75_10830.
3-Oxo-OPC8-CoA <=> OPC6-CoA. OPC6-CoA + Acetyl-CoA <=> CoA + 3-Oxo-OPC8-CoA (R07891, EC 2.3.1.16). Catalysed by acetyl-CoA acyltransferase: FSB75_20110.
3-Oxo-OPC6-CoA <=> OPC4-CoA. OPC4-CoA + Acetyl-CoA <=> CoA + 3-Oxo-OPC6-CoA (R07895, EC 2.3.1.16). Catalysed by acetyl-CoA acyltransferase: FSB75_20110.
3-Oxo-OPC4-CoA <=> (+)-7-Isojasmonic acid CoA. (+)-7-Isojasmonic acid CoA + Acetyl-CoA <=> CoA + 3-Oxo-OPC4-CoA (R07899, EC 2.3.1.16). Catalysed by acetyl-CoA acyltransferase: FSB75_20110.
(2S)-Ethylmalonyl-CoA <=> (2R)-Ethylmalonyl-CoA (R09979, EC 5.1.99.1). Catalysed by methylmalonyl-CoA/ethylmalonyl-CoA epimerase: mce.
2-Oxoglutarate <=> L-Glutamate. L-Glutamate + NADP+ + H2O <=> 2-Oxoglutarate + Ammonia + NADPH + H+ (R00248, EC 1.4.1.13, 1.4.1.3). Catalysed by glutamate dehydrogenase (NAD(P)+): FSB75_06840; glutamate synthase (NADPH) large chain: gltB (FSB75_08360); glutamate synthase (NADPH) small chain: FSB75_08365.
D-Erythrose 4-phosphate + Glycerone phosphate <=> Sedoheptulose 1,7-bisphosphate. Sedoheptulose 1,7-bisphosphate <=> Glycerone phosphate + D-Erythrose 4-phosphate (R01829, EC 4.1.2.13). Catalysed by fructose-bisphosphate aldolase, class II: fbaA; fructose-bisphosphate aldolase, class I: FSB75_00915.
Uroporphyrinogen III <=> Precorrin 2. 2 S-Adenosyl-L-methionine + Uroporphyrinogen III <=> 2 S-Adenosyl-L-homocysteine + Precorrin 2 (R03194, EC 2.1.1.107). Catalysed by uroporphyrin-III C-methyltransferase: cobA (FSB75_08305).
trans-Anhydromevalonate 5-phosphate <=> Isopentenyl phosphate. trans-Anhydromevalonate 5-phosphate <=> Isopentenyl phosphate + CO2 (R12895, EC 4.1.1.126). Catalysed by flavin prenyltransferase: FSB75_06155.
